Pathway: Starch and sucrose metabolism - Buchnera aphidicola W106 (Myzus persicae)
KEGG pathway bapw00500
Organism: Buchnera aphidicola W106 (Myzus persicae) (Prokaryotes > Bacteria > Enterobacteria > Buchnera)
Projected from a reference pathway through KEGG orthologs, so not all of it need apply to this organism.
Class: Metabolism > Carbohydrate metabolism

[Reactions]
D-Glucose 6-phosphate <=> D-Fructose 6-phosphate (R00771, EC 5.3.1.9). Catalysed by glucose-6-phosphate isomerase: pgi (BUMPW106_CDS00032).
alpha,alpha-Trehalose => alpha,alpha'-Trehalose 6-phosphate. alpha,alpha-Trehalose + Protein N(pi)-phospho-L-histidine <=> alpha,alpha'-Trehalose 6-phosphate + Protein histidine (R02780, EC 2.7.1.201). Catalysed by sugar PTS system EIIA component: crr (BUMPW106_CDS00527).
Maltose => Maltose 6'-phosphate. Protein N(pi)-phospho-L-histidine + Maltose <=> Protein histidine + Maltose 6'-phosphate (R04111, EC 2.7.1.208). Catalysed by sugar PTS system EIIA component: crr.
